One subsystem of 1496.3079.PATRIC.KEGGprot.bhi (csbl/cdifficile_diet_interactions), a genome-scale metabolic model of an organism or community that the file does not name: 6 reactions and 3 genes.
The model file names no subsystems; reactions are grouped by the subsystem or pathway that their identifiers have in BiGG, VMH, KEGG or MetaCyc, so a group may be only a fragment of its pathway.
Identifiers like cdc:CD196_2070 are KEGG genes, often of other species, which seem to stand in for this genome's matching genes.

reaction | equation | compartment | EC | gene rule | PMID
(S)-Methylmalonate semialdehyde:NAD+ oxidoreductase | 3-Oxo-2-methylpropanoate + H2O + NAD ⇌ Methylmalonate + NADH + 2 H+ | cytosol | 1.2.1.3 | cdc:CD196_2070 | -
Isovaleryl-Coa Dehydrogenase | Isovaleryl-CoA + FAD ⇌ Dimethylacryloyl-CoA + FADH2 | cytosol | 1.3.8.4, 1.3.99.10, 1.3.99.3 | psyt:DSAG12_01122 | -
3-methyl-2-oxobutanoate dehydrogenase, 4-Methyl-2-oxopentanoate transforming | 4MOP + TPP + H+ ⇌ 3-Methyl-1-hydroxybutyl-TPP + CO2 | cytosol | 1.2.4.4 | vbs:EGM51_15505 | -
3-methyl-2-oxobutanoate dehydrogenase, 3-Methyl-2-oxopentanoate transforming | TPP + H+ + 3MOP ⇌ 2-Methyl-1-hydroxybutyl-TPP + CO2 | cytosol | 1.2.4.4 | vbs:EGM51_15505 | -
3-methyl-2-oxobutanoate dehydrogenase, 2-Methyl-1-hydroxypropyl-ThPP transforming | 2-Methyl-1-hydroxypropyl-TPP + Lipoamide ⇌ TPP + S-(2-Methylpropionyl)-dihydrolipoamide | cytosol | 1.2.4.4 | vbs:EGM51_15505 | -
3-methyl-2-oxobutanoate dehydrogenase | TPP + H+ + 3-Methyl-2-oxobutanoate ⇌ CO2 + 2-Methyl-1-hydroxypropyl-TPP | cytosol | 1.2.4.4 | vbs:EGM51_15505 | -

Genes: cdc:CD196_2070, psyt:DSAG12_01122, vbs:EGM51_15505

Subsystem: Valine, leucine and isoleucine degradation